Thiamine metabolism in Lactiplantibacillus plantarum
Subsystem of Lactobacillus plantarum strain CIF17A4 (Tjmoutinho/Lactobacillus), a genome-scale metabolic model of Lactiplantibacillus plantarum. It holds 8 reactions and 7 genes.
The model file names no subsystems; reactions are grouped by the subsystem or pathway that their identifiers have in BiGG, VMH, KEGG or MetaCyc, so a group may be only a fragment of its pathway.

reaction | equation | compartment | EC | gene rule | PMID
ATP:thiamine diphosphotransferase | ATP + Thiamin ⇌ AMP + TPP + H+ | cytosol | 2.7.6.2 | 1590_._342_._peg_._249 | -
ATP:thiamin-phosphate phosphotransferase | ATP + H+ + Thiamine phosphate ⇌ ADP + TPP | cytosol | 2.7.4.16 | 1590_._342_._peg_._616 | -
Thiamin hydrolase | H2O + Thiamin → H+ + Toxopyrimidine + 4-Methyl-5--2-hydroxyethyl-thiazole | cytosol | 3.5.99.2 | 1590_._342_._peg_._1476 | -
ATP:4-amino-5-hydroxymethyl-2-methylpyrimidine 5-phosphotransferase | ATP + Toxopyrimidine ⇌ ADP + H+ + 4-Amino-5-phosphomethyl-2-methylpyrimidine | cytosol | 2.7.1.49 | 1590_._342_._peg_._1861 | -
ATP:4-amino-2-methyl-5-phosphomethylpyrimidine phosphotransferase | ATP + H+ + 4-Amino-5-phosphomethyl-2-methylpyrimidine ⇌ ADP + 4-Amino-2-methyl-5-diphosphomethylpyrimidine | cytosol | 2.7.4.7 | 1590_._342_._peg_._1861 | -
2-methyl-4-amino-5-hydroxymethylpyrimidine-diphosphate:4-methyl-5-(2-phosphoethyl)-thiazole 2-methyl-4-aminopyridine-5-methenyltransferase | 4-Methyl-5--2-phosphoethyl-thiazole + 4-Amino-2-methyl-5-diphosphomethylpyrimidine ⇌ PPi + Thiamine phosphate | cytosol | 2.5.1.3 | 1590_._342_._peg_._1860 | -
ATP:4-methyl-5-(2-hydroxyethyl)-thiazole 2-phosphotransferase | ATP + 4-Methyl-5--2-hydroxyethyl-thiazole ⇌ ADP + H+ + 4-Methyl-5--2-phosphoethyl-thiazole | cytosol | 2.7.1.50 | 1590_._342_._peg_._1862 | -
1-Deoxy-D-xylulose-5-phosphate pyruvate-lyase (carboxylating) | Pyruvate + H+ + Glyceraldehyde3-phosphate → CO2 + 1-deoxy-D-xylulose5-phosphate | cytosol | 2.2.1.7 | 1590_._342_._peg_._1662 | -